Path2Models BMID000000141991: Porphyrin and chlorophyll metabolism
Organism: Bacillus cereus (strain B4264)
21 reactions and 36 genes.
The model assigns no subsystems; reactions are grouped by the KEGG pathway of their KEGG reaction, so a group may be only a fragment of its pathway. Arrows are two-way because the pipeline did not curate directions.

- H2O + heme b + Farnesyl diphosphate ⇌ diphosphate(3-) + ferroheme o in the intracellular. protoheme IX farnesyltransferase (EC 2.5.1.-), encoded by BCB4264_A4047 or MetaCyc_GI1K_4012_MONOMER.
- ferroheme o ⇌ heme a in the intracellular. R07412, encoded by BCB4264_A4049.
- ATP + L-glutamate + tRNA(Glu) ⇌ diphosphate(3-) + AMP + L-glutamyl-tRNA(Glu) in the intracellular. L-glutamate:tRNA(Glu) ligase (AMP-forming) (EC 6.1.1.17, 6.1.1.24), encoded by BCB4264_A0108 or MetaCyc_GI1K_111_MONOMER.
- H(+) + NADPH + L-glutamyl-tRNA(Glu) ⇌ (S)-4-amino-5-oxopentanoic acid zwitterion + NADP(+) + tRNA(Glu) in the intracellular. L-glutamate-semialdehyde: NADP+ oxidoreductase(L-glutamyl-tRNA(Glu)-forming) (EC 1.2.1.70), encoded by BCB4264_A4584 or MetaCyc_GI1K_4541_MONOMER.
- 5-aminolevulinate ⇌ (S)-4-amino-5-oxopentanoic acid zwitterion in the intracellular. (S)-4-Amino-5-oxopentanoate 4,5-aminomutase (EC 5.4.3.8), encoded by BCB4264_A0536 or BCB4264_A4579 or MetaCyc_GI1K_533_MONOMER or MetaCyc_GI1K_4536_MONOMER.
- 2 H(+) + heme b ⇌ Fe(2+) + Protoporphyrin in the intracellular. protoheme ferro-lyase (protoporphyrin-forming) (EC 4.99.1.1), encoded by BCB4264_A1104 or BCB4264_A1208 or MetaCyc_GI1K_1097_MONOMER or MetaCyc_GI1K_1201_MONOMER.
- 4 H(+) + 4 Fe(2+) + dioxygen ⇌ 4 Fe(3+) + 2 H2O in the intracellular. Fe(II):oxygen oxidoreductase (EC 1.16.3.1), encoded by BCB4264_A5201.
- H(+) + 2 H(+) + siroheme ⇌ Fe(2+) + sirohydrochlorin in the intracellular. S-Adenosyl-L-methionine:uroporphyrin-III C-methyltransferase (EC 4.99.1.4), encoded by BCB4264_A1483 or BCB4264_A2148 or MetaCyc_GI1K_1470_MONOMER.
- H(+) + NADH(2-) + sirohydrochlorin ⇌ NAD(+) + dihydrosirohydrochlorin in the intracellular. S-Adenosyl-L-methionine:uroporphyrin-III C-methyltransferase (EC 1.3.1.76, 2.1.1.107), encoded by BCB4264_A1483 or BCB4264_A2148.
- H(+) + 2 S-adenosyl-L-homocysteine + dihydrosirohydrochlorin ⇌ 2 S-adenosyl-L-methionine + uroporphyrinogen III(8-) in the intracellular. S-adenosyl-L-methionine:uroporphyrin-III C-methyltransferase (EC 2.1.1.107), encoded by BCB4264_A1481 or BCB4264_A2150.
- 2 CO(2) + 2 5'-deoxyadenosine + protoporphyrinogen(2-) + 2 L-methionine zwitterion ⇌ 2 S-adenosyl-L-methionine + coproporphyrinogen III(4-) in the intracellular. coproporphyrinogen-III:S-adenosyl-L-methionine oxidoreductase(decarboxylating) (EC 1.3.99.22), encoded by BCB4264_A0926 or BCB4264_A4436 or MetaCyc_GI1K_919_MONOMER or MetaCyc_GI1K_4394_MONOMER.
- 4 H(+) + uroporphyrinogen III(8-) ⇌ 4 CO(2) + coproporphyrinogen III(4-) in the intracellular. Uroporphyrinogen-III carboxy-lyase (EC 4.1.1.37), encoded by BCB4264_A1103 or MetaCyc_GI1K_1096_MONOMER.
- 4 H(+) + uroporphyrinogen I ⇌ 4 CO(2) + coproporphyrinogen I in the intracellular. Uroporphyrinogen I carboxy-lyase (EC 4.1.1.37), encoded by BCB4264_A1103 or MetaCyc_GI1K_1096_MONOMER.
- 2 H(+) + dioxygen + coproporphyrinogen III(4-) ⇌ 2 CO(2) + 2 H2O + protoporphyrinogen(2-) in the intracellular. Coproporphyrinogen:oxygen oxidoreductase(decarboxylating) (EC 1.3.3.3), encoded by BCB4264_A0926 or BCB4264_A4436 or MetaCyc_GI1K_919_MONOMER or MetaCyc_GI1K_4394_MONOMER.
- 3 hydrogen peroxide + Protoporphyrin ⇌ protoporphyrinogen(2-) + 3 dioxygen in the intracellular. protoporphyrinogen-IX:oxygen oxidoreductase (EC 1.3.3.4), encoded by BCB4264_A1105 or BCB4264_A2383 or MetaCyc_GI1K_1098_MONOMER or MetaCyc_GI1K_2364_MONOMER.
- Protoporphyrin + 3 Menaquinol ⇌ protoporphyrinogen(2-) + 3 Menaquinone in the intracellular. protoporphyrinogen IX:menaquinone oxidoreductase (EC 1.3.5.3), encoded by BCB4264_A1105 or BCB4264_A2383.
- H2O + uroporphyrinogen III(8-) ⇌ preuroporphyrinogen(8-) in the intracellular. Hydroxymethylbilane hydro-lyase(cyclizing) (EC 4.2.1.75), encoded by BCB4264_A2150 or BCB4264_A4581.
- H2O + 4 porphobilinogen(1-) ⇌ 4 NH4(+) + preuroporphyrinogen(8-) in the intracellular. porphobilinogen:(4-[2-carboxyethyl]-3-[carboxymethyl]pyrrol-2-yl)methyltransferase (hydrolysing) (EC 2.5.1.61, 4.2.1.24, 4.3.1.8), encoded by BCB4264_A4582.
- H(+) + 2 H2O + porphobilinogen(1-) ⇌ 2 5-aminolevulinate in the intracellular. 5-aminolevulinate hydro-lyase (adding 5-aminolevulinate and cyclizing; porphobilinogen-forming) (EC 4.2.1.24), encoded by BCB4264_A4580 or MetaCyc_GI1K_4537_MONOMER.
- H(+) + ATP + cob(I)alamin ⇌ triphosphate(4-) + adenosylcobalamin in the intracellular. ATP:cob(I)alamin Co-beta-adenosyltransferase (EC 2.5.1.17), encoded by MetaCyc_GI1K_1521_MONOMER.
- H(+) + cob(I)inamide + ATP ⇌ triphosphate(4-) + adenosylcobinamide in the intracellular. ATP:cobinamide Cobeta-adenosyltransferase (EC 2.5.1.17), encoded by MetaCyc_GI1K_1521_MONOMER.